iHBEC (MSBIDynamics/HMPV-Host-VBOF): Taurine and hypotaurine metabolism
Organism: Homo sapiens
6 reactions and 5 genes.
The model file names no subsystems; reactions are grouped by the subsystem or pathway that their identifiers have in BiGG, VMH, KEGG or MetaCyc, so a group may be only a fragment of its pathway.

1. Cysteine oxidase, EC 1.13.11.20
   L-Cysteine + O2 -> 3-Sulfino-L-alanine + 2 H+  (cytosol)
   Genes: CDO1
   Rhea 20442, 20441; KEGG R00893; MetaNetX MNXR96993

2. 3-Sulfino-L-alanine carboxy-lyase, EC 4.1.1.29
   3-Sulfino-L-alanine + H+ -> CO2 + Hypotaurine; 2-Aminoethanesulfinic acid  (cytosol)
   Genes: GAD2 or CSAD or GAD1 or GAD1
   MetaNetX MNXR94978

3. Hypotaurine oxidase
   2 H+ + 2 Hypotaurine; 2-Aminoethanesulfinic acid + O2 -> 2 Taurine  (cytosol)
   MetaNetX MNXR100764

4. Taurine transport (sodium symport) (cytosol to peroxisome)
   Sodium [cytosol] + Taurine [cytosol] <-> Sodium [peroxisome/glyoxysome] + Taurine [peroxisome/glyoxysome]
   Genes: SLC6A6
   MetaNetX MNXR104735

5. Cysteinesulfinic acid oxidase
   2 3-Sulfino-L-alanine + 2 H+ + O2 -> 2 L-Cysteate  (cytosol)
   MetaNetX MNXR94979

6. 3-Sulfoalanine carboxy-lyase, EC 4.1.1.15, 4.1.1.29
   L-Cysteate + H+ -> CO2 + Taurine  (cytosol)
   Genes: GAD1 or GAD1 or GAD2 or CSAD
   Rhea 25222, 25221; KEGG R01682; MetaNetX MNXR101032